One subsystem of AGORA2 Bacteroides dorei CL03T12C01, a genome-scale metabolic model of Bacteroides dorei CL03T12C01, version 2.01: 108 reactions and 25 genes.

- 2-methylpropionyl-ACP,isobutyryl-ACP + proton + Malonyl-[acyl-carrier protein] → 4-methyl-3-oxo-pentanoyl-ACP + acyl carrier protein + Carbon dioxide in the cytosol. 2-methylpropionyl-ACPmalonyl-[acyl-carrier-protein] C-acyltransferase (decarboxylating) (EC 2.3.1.41), encoded by ABI39_RS02370 and (ABI39_RS06480 or ABI39_RS06490 or ABI39_RS06325). MetaNetX MNXR47568.
- 4-methyl-3-oxo-pentanoyl-ACP + proton + Nicotinamide adenine dinucleotide phosphate - reduced ⇌ 4-methyl-3-hydroxy-pentanoyl-ACP + Nicotinamide adenine dinucleotide phosphate in the cytosol. 4-methyl-3-oxo-pentanoyl-ACPNADP+ oxidoreductase (EC 1.1.1.100), encoded by ABI39_RS02135 or ABI39_RS16765 or ABI39_RS11075 or ABI39_RS06475 or ABI39_RS11985 or ABI39_RS03255 or ABI39_RS19330. MetaNetX MNXR27684.
- 3-methylbutanoyl-ACP,isovaleryl-ACP + proton + Malonyl-[acyl-carrier protein] → 5-methyl-3-oxo-hexanoyl-ACP + acyl carrier protein + Carbon dioxide in the cytosol. 3-methylbutanoyl-ACPmalonyl-[acyl-carrier-protein] C-acyltransferase (decarboxylating) (EC 2.3.1.41), encoded by (ABI39_RS06480 or ABI39_RS06490 or ABI39_RS06325) and ABI39_RS02370. MetaNetX MNXR47561.
- 5-methyl-3-oxo-hexanoyl-ACP + proton + Nicotinamide adenine dinucleotide phosphate - reduced ⇌ 5-methyl-3-hydroxy-hexanoyl-ACP + Nicotinamide adenine dinucleotide phosphate in the cytosol. 5-methyl-3-oxo-hexanoyl-ACPNADP+ oxidoreductase (EC 1.1.1.100), encoded by ABI39_RS16765 or ABI39_RS02135 or ABI39_RS11075 or ABI39_RS11985 or ABI39_RS06475 or ABI39_RS03255 or ABI39_RS19330. MetaNetX MNXR27659.
- 5-methyl-3-hydroxy-hexanoyl-ACP → 5-methyl-trans-hex-2-enoyl-ACP + Water in the cytosol. 5-methyl-3-hydroxy-hexanoyl-ACP hydro-lyase (EC 4.2.1.59), no gene assigned. MetaNetX MNXR27660.
- 5-methyl-trans-hex-2-enoyl-ACP + proton + Nicotinamide adenine dinucleotide - reduced → 5-methyl-hexanoyl-ACP + Nicotinamide adenine dinucleotide in the cytosol. 5-methyl-trans-hex-2-enoyl-ACPNAD+ oxidoreductase (A-specific) (EC 1.3.1.9), encoded by ABI39_RS10085. MetaNetX MNXR27713.
- 5-methyl-hexanoyl-ACP + proton + Malonyl-[acyl-carrier protein] → 7-methyl-3-oxo-octanoyl-ACP + acyl carrier protein + Carbon dioxide in the cytosol. 5-methyl-hexanoyl-ACPmalonyl-[acyl-carrier-protein] C-acyltransferase (decarboxylating) (EC 2.3.1.41), encoded by (ABI39_RS06480 or ABI39_RS06325 or ABI39_RS06490) and ABI39_RS02370. MetaNetX MNXR47562.
- 7-methyl-3-oxo-octanoyl-ACP + proton + Nicotinamide adenine dinucleotide phosphate - reduced ⇌ 7-methyl-3-hydroxy-octanoyl-ACP + Nicotinamide adenine dinucleotide phosphate in the cytosol. 7-methyl-3-oxo-octanoyl-ACPNADP+ oxidoreductase (EC 1.1.1.100), encoded by ABI39_RS11985 or ABI39_RS06475 or ABI39_RS03255 or ABI39_RS19330 or ABI39_RS11075 or ABI39_RS16765 or ABI39_RS02135. MetaNetX MNXR27663.
- 7-methyl-3-hydroxy-octanoyl-ACP → 7-methyl-trans-oct-2-enoyl-ACP + Water in the cytosol. 7-methyl-3-hydroxy-octanoyl-ACP hydro-lyase (EC 4.2.1.59), no gene assigned. MetaNetX MNXR27664.
- 7-methyl-trans-oct-2-enoyl-ACP + proton + Nicotinamide adenine dinucleotide - reduced → 7-methyl-octanoyl-ACP + Nicotinamide adenine dinucleotide in the cytosol. 7-methyl-trans-oct-2-enoyl-ACPNAD+ oxidoreductase (A-specific) (EC 1.3.1.9), encoded by ABI39_RS10085. MetaNetX MNXR27714.
- 7-methyl-octanoyl-ACP + proton + Malonyl-[acyl-carrier protein] → 9-methyl-3-oxo-decanoyl-ACP + acyl carrier protein + Carbon dioxide in the cytosol. 7-methyl-octanoyl-ACPmalonyl-[acyl-carrier-protein] C-acyltransferase (decarboxylating) (EC 2.3.1.41), encoded by (ABI39_RS06480 or ABI39_RS06325 or ABI39_RS06490) and ABI39_RS02370. MetaNetX MNXR47563.
- 9-methyl-3-oxo-decanoyl-ACP + proton + Nicotinamide adenine dinucleotide phosphate - reduced ⇌ 9-methyl-3-hydroxy-decanoyl-ACP + Nicotinamide adenine dinucleotide phosphate in the cytosol. 9-methyl-3-oxo-decanoyl-ACPNADP+ oxidoreductase (EC 1.1.1.100), encoded by ABI39_RS11075 or ABI39_RS19330 or ABI39_RS03255 or ABI39_RS11985 or ABI39_RS06475 or ABI39_RS02135 or ABI39_RS16765. MetaNetX MNXR27667.
- 9-methyl-3-hydroxy-decanoyl-ACP → 9-methyl-trans-dec-2-enoyl-ACP + Water in the cytosol. 9-methyl-3-hydroxy-decanoyl-ACP hydro-lyase (EC 4.2.1.59), no gene assigned. MetaNetX MNXR27668.
- 9-methyl-trans-dec-2-enoyl-ACP + proton + Nicotinamide adenine dinucleotide - reduced → 9-methyl-decanoyl-ACP + Nicotinamide adenine dinucleotide in the cytosol. 9-methyl-trans-dec-2-enoyl-ACPNAD+ oxidoreductase (A-specific) (EC 1.3.1.9), encoded by ABI39_RS10085. MetaNetX MNXR27715.
- 9-methyl-decanoyl-ACP + proton + Malonyl-[acyl-carrier protein] → 11-methyl-3-oxo-dodecanoyl-ACP + acyl carrier protein + Carbon dioxide in the cytosol. 9-methyl-decanoyl-ACPmalonyl-[acyl-carrier-protein] C-acyltransferase (decarboxylating) (EC 2.3.1.41), encoded by (ABI39_RS06480 or ABI39_RS06325 or ABI39_RS06490) and ABI39_RS02370. MetaNetX MNXR47564.
- 11-methyl-3-oxo-dodecanoyl-ACP + proton + Nicotinamide adenine dinucleotide phosphate - reduced ⇌ 11-methyl-3-hydroxy-dodecanoyl-ACP + Nicotinamide adenine dinucleotide phosphate in the cytosol. 11-methyl-3-oxo-dodecanoyl-ACPNADP+ oxidoreductase (EC 1.1.1.100), encoded by ABI39_RS02135 or ABI39_RS16765 or ABI39_RS06475 or ABI39_RS11985 or ABI39_RS19330 or ABI39_RS03255 or ABI39_RS11075. MetaNetX MNXR27671.
- 11-methyl-3-hydroxy-dodecanoyl-ACP → 11-methyl-trans-dodec-2-enoyl-ACP + Water in the cytosol. 11-methyl-3-hydroxy-dodecanoyl-ACP hydro-lyase (EC 4.2.1.59), no gene assigned. MetaNetX MNXR27672.
- 11-methyl-trans-dodec-2-enoyl-ACP + proton + Nicotinamide adenine dinucleotide - reduced → 11-methyl-dodecanoyl-ACP + Nicotinamide adenine dinucleotide in the cytosol. 11-methyl-trans-dodec-2-enoyl-ACPNAD+ oxidoreductase (A-specific) (EC 1.3.1.9), encoded by ABI39_RS10085. MetaNetX MNXR27716.
- 11-methyl-dodecanoyl-ACP + proton + Malonyl-[acyl-carrier protein] → 13-methyl-3-oxo-tetra-decanoyl-ACP + acyl carrier protein + Carbon dioxide in the cytosol. 11-methyl-dodecanoyl-ACPmalonyl-[acyl-carrier-protein] C-acyltransferase (decarboxylating) (EC 2.3.1.41), encoded by (ABI39_RS06480 or ABI39_RS06325 or ABI39_RS06490) and ABI39_RS02370. MetaNetX MNXR47565.
- 13-methyl-3-oxo-tetra-decanoyl-ACP + proton + Nicotinamide adenine dinucleotide phosphate - reduced ⇌ 13-methyl-3-hydroxy-tetra-decanoyl-ACP + Nicotinamide adenine dinucleotide phosphate in the cytosol. 13-methyl-3-oxo-tetra-decanoyl-ACPNADP+ oxidoreductase (EC 1.1.1.100), encoded by ABI39_RS16765 or ABI39_RS02135 or ABI39_RS11075 or ABI39_RS19330 or ABI39_RS03255 or ABI39_RS11985 or ABI39_RS06475. MetaNetX MNXR27675.
- 13-methyl-3-hydroxy-tetra-decanoyl-ACP → 13-methyl-trans-tetra-dec-2-enoyl-ACP + Water in the cytosol. 13-methyl-3-hydroxy-tetra-decanoyl-ACP hydro-lyase (EC 4.2.1.59), no gene assigned. MetaNetX MNXR27676.
- 13-methyl-trans-tetra-dec-2-enoyl-ACP + proton + Nicotinamide adenine dinucleotide - reduced → 13-methyl-tetra-decanoyl-ACP + Nicotinamide adenine dinucleotide in the cytosol. 13-methyl-trans-tetra-dec-2-enoyl-ACPNAD+ oxidoreductase (A-specific) (EC 1.3.1.9), encoded by ABI39_RS10085. MetaNetX MNXR27717.
- 13-methyl-tetra-decanoyl-ACP + proton + Malonyl-[acyl-carrier protein] → 15-methyl-3-oxo-hexa-decanoyl-ACP + acyl carrier protein + Carbon dioxide in the cytosol. 13-methyl-tetra-decanoyl-ACPmalonyl-[acyl-carrier-protein] C-acyltransferase (decarboxylating) (EC 2.3.1.41), encoded by (ABI39_RS06480 or ABI39_RS06490 or ABI39_RS06325) and ABI39_RS02370. MetaNetX MNXR47566.
- 15-methyl-3-oxo-hexa-decanoyl-ACP + proton + Nicotinamide adenine dinucleotide phosphate - reduced ⇌ 15-methyl-3-hydroxy-hexa-decanoyl-ACP + Nicotinamide adenine dinucleotide phosphate in the cytosol. 15-methyl-3-oxo-hexa-decanoyl-ACPNADP+ oxidoreductase (EC 1.1.1.100), encoded by ABI39_RS03255 or ABI39_RS19330 or ABI39_RS11985 or ABI39_RS06475 or ABI39_RS11075 or ABI39_RS02135 or ABI39_RS16765. MetaNetX MNXR27679.
- 15-methyl-3-hydroxy-hexa-decanoyl-ACP → 15-methyl-trans-hexa-dec-2-enoyl-ACP + Water in the cytosol. 15-methyl-3-hydroxy-hexa-decanoyl-ACP hydro-lyase (EC 4.2.1.59), no gene assigned. MetaNetX MNXR27680.
- 15-methyl-trans-hexa-dec-2-enoyl-ACP + proton + Nicotinamide adenine dinucleotide - reduced → 15-methyl-hexa-decanoyl-ACP + Nicotinamide adenine dinucleotide in the cytosol. 15-methyl-trans-hexa-dec-2-enoyl-ACPNAD+ oxidoreductase (A-specific) (EC 1.3.1.9), encoded by ABI39_RS10085. MetaNetX MNXR27718.
- 2-methylbutanoyl-ACP,2-methylbutyryl-ACP + proton + Malonyl-[acyl-carrier protein] → 4-methyl-3-oxo-hexanoyl-ACP + acyl carrier protein + Carbon dioxide in the cytosol. 4-methyl-3-oxo-hexanoyl-ACPmalonyl-[acyl-carrier-protein] C-acyltransferase (decarboxylating) (EC 2.3.1.41), encoded by (ABI39_RS06480 or ABI39_RS06490 or ABI39_RS06325) and ABI39_RS02370. MetaNetX MNXR47554.
- 4-methyl-3-oxo-hexanoyl-ACP + proton + Nicotinamide adenine dinucleotide phosphate - reduced ⇌ 4-methyl-3-hydroxy-hexanoyl-ACP + Nicotinamide adenine dinucleotide phosphate in the cytosol. 4-methyl-3-oxo-hexanoyl-ACPNADP+ oxidoreductase (EC 1.1.1.100), encoded by ABI39_RS11075 or ABI39_RS06475 or ABI39_RS11985 or ABI39_RS19330 or ABI39_RS03255 or ABI39_RS02135 or ABI39_RS16765. MetaNetX MNXR27634.
- 4-methyl-3-hydroxy-hexanoyl-ACP → 4-methyl-trans-hex-2-enoyl-ACP + Water in the cytosol. 4-methyl-3-hydroxy-hexanoyl-ACP hydro-lyase (EC 4.2.1.59), no gene assigned. MetaNetX MNXR27635.
- 4-methyl-trans-hex-2-enoyl-ACP + proton + Nicotinamide adenine dinucleotide - reduced → 4-methyl-hexanoyl-ACP + Nicotinamide adenine dinucleotide in the cytosol. 4-methyl-trans-hex-2-enoyl-ACPNAD+ oxidoreductase (A-specific) (EC 1.3.1.9), encoded by ABI39_RS10085. MetaNetX MNXR27707.
- 4-methyl-hexanoyl-ACP + proton + Malonyl-[acyl-carrier protein] → 6-methyl-3-oxo-octanoyl-ACP + acyl carrier protein + Carbon dioxide in the cytosol. 4-methyl-hexanoyl-ACPmalonyl-[acyl-carrier-protein] C-acyltransferase (decarboxylating) (EC 2.3.1.41), encoded by (ABI39_RS06325 or ABI39_RS06490 or ABI39_RS06480) and ABI39_RS02370. MetaNetX MNXR47555.
- 6-methyl-3-oxo-octanoyl-ACP + proton + Nicotinamide adenine dinucleotide phosphate - reduced ⇌ 6-methyl-3-hydroxy-octanoyl-ACP + Nicotinamide adenine dinucleotide phosphate in the cytosol. 6-methyl-3-oxo-octanoyl-ACPNADP+ oxidoreductase (EC 1.1.1.100), encoded by ABI39_RS11985 or ABI39_RS06475 or ABI39_RS19330 or ABI39_RS03255 or ABI39_RS11075 or ABI39_RS16765 or ABI39_RS02135. MetaNetX MNXR27638.
- 6-methyl-3-hydroxy-octanoyl-ACP → 6-methyl-trans-oct-2-enoyl-ACP + Water in the cytosol. 6-methyl-3-hydroxy-octanoyl-ACP hydro-lyase (EC 4.2.1.59), no gene assigned. MetaNetX MNXR27639.
- 6-methyl-trans-oct-2-enoyl-ACP + proton + Nicotinamide adenine dinucleotide - reduced → 6-methyl-octanoyl-ACP + Nicotinamide adenine dinucleotide in the cytosol. 6-methyl-trans-oct-2-enoyl-ACPNAD+ oxidoreductase (A-specific) (EC 1.3.1.9), encoded by ABI39_RS10085. MetaNetX MNXR27708.
- 6-methyl-octanoyl-ACP + proton + Malonyl-[acyl-carrier protein] → 8-methyl-3-oxo-decanoyl-ACP + acyl carrier protein + Carbon dioxide in the cytosol. 6-methyl-octanoyl-ACPmalonyl-[acyl-carrier-protein] C-acyltransferase (decarboxylating) (EC 2.3.1.41), encoded by (ABI39_RS06325 or ABI39_RS06490 or ABI39_RS06480) and ABI39_RS02370. MetaNetX MNXR47556.
- 8-methyl-3-oxo-decanoyl-ACP + proton + Nicotinamide adenine dinucleotide phosphate - reduced ⇌ 8-methyl-3-hydroxy-decanoyl-ACP + Nicotinamide adenine dinucleotide phosphate in the cytosol. 8-methyl-3-oxo-decanoyl-ACPNADP+ oxidoreductase (EC 1.1.1.100), encoded by ABI39_RS16765 or ABI39_RS02135 or ABI39_RS11985 or ABI39_RS06475 or ABI39_RS19330 or ABI39_RS03255 or ABI39_RS11075. MetaNetX MNXR27642.
- 8-methyl-3-hydroxy-decanoyl-ACP → 8-methyl-trans-dec-2-enoyl-ACP + Water in the cytosol. 8-methyl-3-hydroxy-decanoyl-ACP hydro-lyase (EC 4.2.1.59), no gene assigned. MetaNetX MNXR27643.
- 8-methyl-trans-dec-2-enoyl-ACP + proton + Nicotinamide adenine dinucleotide - reduced → 8-methyl-decanoyl-ACP + Nicotinamide adenine dinucleotide in the cytosol. 8-methyl-trans-dec-2-enoyl-ACPNAD+ oxidoreductase (A-specific) (EC 1.3.1.9), encoded by ABI39_RS10085. MetaNetX MNXR27709.
- 8-methyl-decanoyl-ACP + proton + Malonyl-[acyl-carrier protein] → 10-methyl-3-oxo-dodecanoyl-ACP + acyl carrier protein + Carbon dioxide in the cytosol. 8-methyl-decanoyl-ACPmalonyl-[acyl-carrier-protein] C-acyltransferase (decarboxylating) (EC 2.3.1.41), encoded by (ABI39_RS06480 or ABI39_RS06490 or ABI39_RS06325) and ABI39_RS02370. MetaNetX MNXR47557.
- 10-methyl-3-oxo-dodecanoyl-ACP + proton + Nicotinamide adenine dinucleotide phosphate - reduced ⇌ 10-methyl-3-hydroxy-dodecanoyl-ACP + Nicotinamide adenine dinucleotide phosphate in the cytosol. 10-methyl-3-oxo-dodecanoyl-ACPNADP+ oxidoreductase (EC 1.1.1.100), encoded by ABI39_RS16765 or ABI39_RS02135 or ABI39_RS19330 or ABI39_RS03255 or ABI39_RS06475 or ABI39_RS11985 or ABI39_RS11075. MetaNetX MNXR27646.
- 10-methyl-3-hydroxy-dodecanoyl-ACP → 10-methyl-trans-dodec-2-enoyl-ACP + Water in the cytosol. 10-methyl-3-hydroxy-dodecanoyl-ACP hydro-lyase (EC 4.2.1.59), no gene assigned. MetaNetX MNXR27647.
- 10-methyl-trans-dodec-2-enoyl-ACP + proton + Nicotinamide adenine dinucleotide - reduced → 10-methyl-dodecanoyl-ACP + Nicotinamide adenine dinucleotide in the cytosol. 10-methyl-trans-dodec-2-enoyl-ACPNAD+ oxidoreductase (A-specific) (EC 1.3.1.9), encoded by ABI39_RS10085. MetaNetX MNXR27710.
- 10-methyl-dodecanoyl-ACP + proton + Malonyl-[acyl-carrier protein] → 12-methyl-3-oxo-tetra-decanoyl-ACP + acyl carrier protein + Carbon dioxide in the cytosol. 10-methyl-dodecanoyl-ACPmalonyl-[acyl-carrier-protein] C-acyltransferase (decarboxylating) (EC 2.3.1.41), encoded by (ABI39_RS06325 or ABI39_RS06490 or ABI39_RS06480) and ABI39_RS02370. MetaNetX MNXR47558.
- 12-methyl-3-oxo-tetra-decanoyl-ACP + proton + Nicotinamide adenine dinucleotide phosphate - reduced ⇌ 12-methyl-3-hydroxy-tetra-decanoyl-ACP + Nicotinamide adenine dinucleotide phosphate in the cytosol. 12-methyl-3-oxo-tetra-decanoyl-ACPNADP+ oxidoreductase (EC 1.1.1.100), encoded by ABI39_RS02135 or ABI39_RS16765 or ABI39_RS11075 or ABI39_RS19330 or ABI39_RS03255 or ABI39_RS11985 or ABI39_RS06475. MetaNetX MNXR27650.
- 12-methyl-3-hydroxy-tetra-decanoyl-ACP → 12-methyl-trans-tetra-dec-2-enoyl-ACP + Water in the cytosol. 12-methyl-3-hydroxy-tetra-decanoyl-ACP hydro-lyase (EC 4.2.1.59), no gene assigned. MetaNetX MNXR27651.
- 12-methyl-trans-tetra-dec-2-enoyl-ACP + proton + Nicotinamide adenine dinucleotide - reduced → 12-methyl-tetra-decanoyl-ACP + Nicotinamide adenine dinucleotide in the cytosol. 12-methyl-trans-tetra-dec-2-enoyl-ACPNAD+ oxidoreductase (A-specific) (EC 1.3.1.9), encoded by ABI39_RS10085. MetaNetX MNXR27711.
- 12-methyl-tetra-decanoyl-ACP + proton + Malonyl-[acyl-carrier protein] → 14-methyl-3-oxo-hexa-decanoyl-ACP + acyl carrier protein + Carbon dioxide in the cytosol. 12-methyl-tetra-decanoyl-ACPmalonyl-[acyl-carrier-protein] C-acyltransferase (decarboxylating) (EC 2.3.1.41), encoded by ABI39_RS02370 and (ABI39_RS06480 or ABI39_RS06490 or ABI39_RS06325). MetaNetX MNXR47559.
- 14-methyl-3-oxo-hexa-decanoyl-ACP + proton + Nicotinamide adenine dinucleotide phosphate - reduced ⇌ 14-methyl-3-hydroxy-hexa-decanoyl-ACP + Nicotinamide adenine dinucleotide phosphate in the cytosol. 14-methyl-3-oxo-hexa-decanoyl-ACPNADP+ oxidoreductase (EC 1.1.1.100), encoded by ABI39_RS02135 or ABI39_RS16765 or ABI39_RS11075 or ABI39_RS03255 or ABI39_RS19330 or ABI39_RS11985 or ABI39_RS06475. MetaNetX MNXR27654.
- 14-methyl-3-hydroxy-hexa-decanoyl-ACP → 14-methyl-trans-hexa-dec-2-enoyl-ACP + Water in the cytosol. 14-methyl-3-hydroxy-hexa-decanoyl-ACP hydro-lyase (EC 4.2.1.59), no gene assigned. MetaNetX MNXR27655.
- 14-methyl-trans-hexa-dec-2-enoyl-ACP + proton + Nicotinamide adenine dinucleotide - reduced → 14-methyl-hexa-decanoyl-ACP + Nicotinamide adenine dinucleotide in the cytosol. 14-methyl-trans-hexa-dec-2-enoyl-ACPNAD+ oxidoreductase (A-specific) (EC 1.3.1.9), encoded by ABI39_RS10085. MetaNetX MNXR27712.
- 10-methyl-trans-undec-2-enoyl-ACP + proton + Nicotinamide adenine dinucleotide - reduced → 10-methyl-undecanoyl-ACP + Nicotinamide adenine dinucleotide in the cytosol. 10-methyl-trans-undec-2-enoyl-ACPNAD+ oxidoreductase (A-specific) (EC 1.3.1.9), encoded by ABI39_RS10085. MetaNetX MNXR27722.
- 10-methyl-undecanoyl-ACP + proton + Malonyl-[acyl-carrier protein] → 12-methyl-3-oxo-tridecanoyl-ACP + acyl carrier protein + Carbon dioxide in the cytosol. 10-methyl-undecanoyl-ACPmalonyl-[acyl-carrier-protein] C-acyltransferase (decarboxylating) (EC 2.3.1.41), encoded by (ABI39_RS06480 or ABI39_RS06325 or ABI39_RS06490) and ABI39_RS02370. MetaNetX MNXR47572.
- 12-methyl-3-oxo-tridecanoyl-ACP + proton + Nicotinamide adenine dinucleotide phosphate - reduced ⇌ 12-methyl-3-hydroxy-tridecanoyl-ACP + Nicotinamide adenine dinucleotide phosphate in the cytosol. 12-methyl-3-oxo-tridecanoyl-ACPNADP+ oxidoreductase (EC 1.1.1.100), encoded by ABI39_RS11075 or ABI39_RS19330 or ABI39_RS03255 or ABI39_RS06475 or ABI39_RS11985 or ABI39_RS02135 or ABI39_RS16765. MetaNetX MNXR27700.
- 12-methyl-trans-tridec-2-enoyl-ACP + proton + Nicotinamide adenine dinucleotide - reduced → 12-methyl-tridecanoyl-ACP + Nicotinamide adenine dinucleotide in the cytosol. 12-methyl-trans-tridec-2-enoyl-ACPNAD+ oxidoreductase (A-specific) (EC 1.3.1.9), encoded by ABI39_RS10085. MetaNetX MNXR27723.
- 12-methyl-tridecanoyl-ACP + proton + Malonyl-[acyl-carrier protein] → 14-methyl-3-oxo-pentadecanoyl-ACP + acyl carrier protein + Carbon dioxide in the cytosol. 12-methyl-tridecanoyl-ACPmalonyl-[acyl-carrier-protein] C-acyltransferase (decarboxylating) (EC 2.3.1.41), encoded by (ABI39_RS06325 or ABI39_RS06490 or ABI39_RS06480) and ABI39_RS02370. MetaNetX MNXR47573.
- 14-methyl-3-oxo-pentadecanoyl-ACP + proton + Nicotinamide adenine dinucleotide phosphate - reduced ⇌ 14-methyl-3-hydroxy-pentadecanoyl-ACP + Nicotinamide adenine dinucleotide phosphate in the cytosol. 14-methyl-3-oxo-pentadecanoyl-ACPNADP+ oxidoreductase (EC 1.1.1.100), encoded by ABI39_RS11985 or ABI39_RS06475 or ABI39_RS03255 or ABI39_RS19330 or ABI39_RS11075 or ABI39_RS16765 or ABI39_RS02135. MetaNetX MNXR27704.
- 14-methyl-trans-pentadec-2-enoyl-ACP + proton + Nicotinamide adenine dinucleotide - reduced → 14-methyl-pentadecanoyl-ACP + Nicotinamide adenine dinucleotide in the cytosol. 14-methyl-trans-pentadec-2-enoyl-ACPNAD+ oxidoreductase (A-specific) (EC 1.3.1.9), encoded by ABI39_RS10085. MetaNetX MNXR27724.
- proton + Nicotinamide adenine dinucleotide - reduced + trans-Hexadec-2-enoyl-[acyl-carrier protein] → Nicotinamide adenine dinucleotide + Palmitoyl-ACP (n-C16:0ACP) in the cytosol. enoyl-[acyl-carrier-protein] reductase (NADH) (n-C16:0) (EC 1.3.1.9), encoded by ABI39_RS10085. MetaNetX MNXR74372.
- proton + Malonyl-[acyl-carrier protein] + Palmitoyl-ACP (n-C16:0ACP) → 3-Oxooctadecanoyl-[acyl-carrier protein] + acyl carrier protein + Carbon dioxide in the cytosol. 3-oxoacyl-[acyl-carrier-protein] synthase (n-C18:0) (EC 2.3.1.41), encoded by ABI39_RS02370 and (ABI39_RS06490 or ABI39_RS06325 or ABI39_RS06480). MetaNetX MNXR79893.
- 3-Oxooctadecanoyl-[acyl-carrier protein] + proton + Nicotinamide adenine dinucleotide phosphate - reduced ⇌ (R)-3-Hydroxyoctadecanoyl-[acyl-carrier protein] + Nicotinamide adenine dinucleotide phosphate in the cytosol. 3-oxoacyl-[acyl-carrier-protein] reductase (n-C18:0) (EC 1.1.1.100), encoded by ABI39_RS02135 or ABI39_RS16765 or ABI39_RS11985 or ABI39_RS06475 or ABI39_RS03255 or ABI39_RS19330 or ABI39_RS11075. MetaNetX MNXR27735.
- proton + Nicotinamide adenine dinucleotide - reduced + trans-octadec-2-enoyl-[acyl-carrier protein] → Nicotinamide adenine dinucleotide + Octadecanoyl-ACP (n-C18:0ACP) in the cytosol. enoyl-[acyl-carrier-protein] reductase (NADH) (n-C18:0) (EC 1.3.1.9), encoded by ABI39_RS10085. MetaNetX MNXR27738.
- 4-methyl-trans-pent-2-enoyl-ACP + proton + Nicotinamide adenine dinucleotide - reduced → 4-methyl-pentanoyl-ACP + Nicotinamide adenine dinucleotide in the cytosol. 4-methyl-trans-pent-2-enoyl-ACPNAD+ oxidoreductase (A-specific) (EC 1.3.1.9), encoded by ABI39_RS10085. MetaNetX MNXR27719.
- 4-methyl-pentanoyl-ACP + proton + Malonyl-[acyl-carrier protein] → 6-methyl-3-oxo-heptanoyl-ACP + acyl carrier protein + Carbon dioxide in the cytosol. 4-methyl-pentanoyl-ACPmalonyl-[acyl-carrier-protein] C-acyltransferase (decarboxylating) (EC 2.3.1.41), encoded by ABI39_RS02370 and (ABI39_RS06480 or ABI39_RS06490 or ABI39_RS06325). MetaNetX MNXR47569.
- 6-methyl-3-oxo-heptanoyl-ACP + proton + Nicotinamide adenine dinucleotide phosphate - reduced ⇌ 6-methyl-3-hydroxy-heptanoyl-ACP + Nicotinamide adenine dinucleotide phosphate in the cytosol. 6-methyl-3-oxo-heptanoyl-ACPNADP+ oxidoreductase (EC 1.1.1.100), encoded by ABI39_RS19330 or ABI39_RS03255 or ABI39_RS06475 or ABI39_RS11985 or ABI39_RS11075 or ABI39_RS16765 or ABI39_RS02135. MetaNetX MNXR27688.
- 6-methyl-trans-hept-2-enoyl-ACP + proton + Nicotinamide adenine dinucleotide - reduced → 6-methyl-heptanoyl-ACP + Nicotinamide adenine dinucleotide in the cytosol. 6-methyl-trans-hept-2-enoyl-ACPNAD+ oxidoreductase (A-specific) (EC 1.3.1.9), encoded by ABI39_RS10085. MetaNetX MNXR27720.
- 6-methyl-heptanoyl-ACP + proton + Malonyl-[acyl-carrier protein] → 8-methyl-3-oxo-nonanoyl-ACP + acyl carrier protein + Carbon dioxide in the cytosol. 6-methyl-heptanoyl-ACPmalonyl-[acyl-carrier-protein] C-acyltransferase (decarboxylating) (EC 2.3.1.41), encoded by (ABI39_RS06490 or ABI39_RS06325 or ABI39_RS06480) and ABI39_RS02370. MetaNetX MNXR47570.
- 8-methyl-3-oxo-nonanoyl-ACP + proton + Nicotinamide adenine dinucleotide phosphate - reduced ⇌ 8-methyl-3-hydroxy-nonanoyl-ACP + Nicotinamide adenine dinucleotide phosphate in the cytosol. 8-methyl-3-oxo-nonanoyl-ACPNADP+ oxidoreductase (EC 1.1.1.100), encoded by ABI39_RS11075 or ABI39_RS11985 or ABI39_RS06475 or ABI39_RS19330 or ABI39_RS03255 or ABI39_RS02135 or ABI39_RS16765. MetaNetX MNXR27692.
- 8-methyl-trans-non-2-enoyl-ACP + proton + Nicotinamide adenine dinucleotide - reduced → 8-methyl-nonanoyl-ACP + Nicotinamide adenine dinucleotide in the cytosol. 8-methyl-trans-non-2-enoyl-ACPNAD+ oxidoreductase (A-specific) (EC 1.3.1.9), encoded by ABI39_RS10085. MetaNetX MNXR27721.
- 8-methyl-nonanoyl-ACP + proton + Malonyl-[acyl-carrier protein] → 10-methyl-3-oxo-undecanoyl-ACP + acyl carrier protein + Carbon dioxide in the cytosol. 8-methyl-nonanoyl-ACPmalonyl-[acyl-carrier-protein] C-acyltransferase (decarboxylating) (EC 2.3.1.41), encoded by ABI39_RS02370 and (ABI39_RS06325 or ABI39_RS06490 or ABI39_RS06480). MetaNetX MNXR47571.
- 10-methyl-3-oxo-undecanoyl-ACP + proton + Nicotinamide adenine dinucleotide phosphate - reduced ⇌ 10-methyl-3-hydroxy-undecanoyl-ACP + Nicotinamide adenine dinucleotide phosphate in the cytosol. 10-methyl-3-oxo-undecanoyl-ACPNADP+ oxidoreductase (EC 1.1.1.100), encoded by ABI39_RS11075 or ABI39_RS19330 or ABI39_RS03255 or ABI39_RS06475 or ABI39_RS11985 or ABI39_RS16765 or ABI39_RS02135. MetaNetX MNXR27696.
- ATP + Coenzyme A + tetradecanoate (n-C14:0) → AMP + Diphosphate + Tetradecanoyl-CoA (n-C14:0CoA) in the cytosol. Fatty-Acid- Coenzyme A Ligase (Tetradecanoate) (EC 6.2.1.3), encoded by GKD17_RS01665 or WP_007852130.1 or ABI39_RS20010 or GKD17_RS16245 or ABI39_RS13880 or ABI39_RS00045 or ABI39_RS15140 or ABI39_RS07795 or GKD17_RS14460.
- ATP + Coenzyme A + Hexadecanoate (n-C16:0) → AMP + Palmitoyl-CoA (n-C16:0CoA) + Diphosphate in the cytosol. C160 Fatty Acid Activation (EC 6.2.1.3), encoded by GKD17_RS14460 or ABI39_RS07795 or ABI39_RS15140 or GKD17_RS16245 or ABI39_RS13880 or ABI39_RS00045 or ABI39_RS20010 or WP_007852130.1 or GKD17_RS01665.
- ATP + Coenzyme A + Hexadecenoate (n-C16:1) ⇌ AMP + Hexadecenoyl-CoA (n-C16:1CoA) + Diphosphate in the cytosol. Fatty-Acid- Coenzyme A Ligase (Hexadecenoate), encoded by ABI39_RS15140 or ABI39_RS07795 or GKD17_RS14460 or GKD17_RS01665 or WP_007852130.1 or ABI39_RS20010 or GKD17_RS16245 or ABI39_RS13880 or ABI39_RS00045. MetaNetX MNXR99156.
- ATP + Coenzyme A + octadecanoate (n-C18:0) → AMP + Diphosphate + Stearoyl-CoA (n-C18:0CoA) in the cytosol. C180 Fatty Acid Activation (EC 6.2.1.3), encoded by WP_007852130.1 or ABI39_RS20010 or GKD17_RS16245 or ABI39_RS13880 or ABI39_RS00045 or GKD17_RS01665 or ABI39_RS15140 or GKD17_RS14460 or ABI39_RS07795.
- ATP + Coenzyme A + octadecenoate (n-C18:1) → AMP + Octadecenoyl-CoA (n-C18:1CoA) + Diphosphate in the cytosol. C181 Fatty Acid Activation (EC 6.2.1.3), encoded by GKD17_RS14460 or ABI39_RS07795 or ABI39_RS15140 or ABI39_RS13880 or GKD17_RS16245 or ABI39_RS00045 or WP_007852130.1 or ABI39_RS20010 or GKD17_RS01665.
- ATP + Coenzyme A + Fatty acid (Anteiso-C15:0) ⇌ fa4coa,Anteiso-C15:0 CoA Anteisopentadecanoyl-CoA + AMP + Diphosphate in the cytosol. fatty-acid--CoA ligase (ANTEISO15) (EC 6.2.1.3), encoded by ABI39_RS07795 or GKD17_RS14460 or ABI39_RS15140 or GKD17_RS16245 or ABI39_RS13880 or ABI39_RS00045 or WP_007852130.1 or ABI39_RS20010 or GKD17_RS01665. MetaNetX MNXR27602.
- ATP + Coenzyme A + Fatty acid (Anteiso-C17:0) ⇌ fa12coa,Anteiso-C17:0 CoA Anteisoheptadecanoyl-CoA + AMP + Diphosphate in the cytosol. fatty-acid--CoA ligase (ANTEISO17) (EC 6.2.1.3), encoded by WP_007852130.1 or ABI39_RS20010 or GKD17_RS16245 or ABI39_RS13880 or ABI39_RS00045 or GKD17_RS01665 or ABI39_RS15140 or GKD17_RS14460 or ABI39_RS07795. MetaNetX MNXR27605.
- ATP + Coenzyme A + Fatty acid (Iso-C14:0) ⇌ AMP + fa1coa,Iso-C14:0 CoA Isotetradecanoyl-CoA + Diphosphate in the cytosol. fatty-acid--CoA ligase (ISO14) (EC 6.2.1.3), encoded by ABI39_RS15140 or GKD17_RS14460 or ABI39_RS07795 or GKD17_RS01665 or WP_007852130.1 or ABI39_RS20010 or GKD17_RS16245 or ABI39_RS13880 or ABI39_RS00045. MetaNetX MNXR27601.
- ATP + Coenzyme A + Fatty acid (Iso-C15:0) ⇌ AMP + fa3coa,Iso-C15:0 CoA Isopentadecanoyl-CoA + Diphosphate in the cytosol. fatty-acid--CoA ligase (ISO15) (EC 6.2.1.3), encoded by ABI39_RS15140 or GKD17_RS14460 or ABI39_RS07795 or GKD17_RS01665 or WP_007852130.1 or ABI39_RS20010 or GKD17_RS16245 or ABI39_RS13880 or ABI39_RS00045. MetaNetX MNXR27603.
- ATP + Coenzyme A + Fatty acid (iso-C16:0) ⇌ AMP + fa6coa,Iso-C16:0 CoA Isohexadecanoyl-CoA + Diphosphate in the cytosol. fatty-acid--CoA ligase (ISO16) (EC 6.2.1.3), encoded by GKD17_RS16245 or ABI39_RS13880 or ABI39_RS00045 or ABI39_RS20010 or WP_007852130.1 or GKD17_RS01665 or GKD17_RS14460 or ABI39_RS07795 or ABI39_RS15140. MetaNetX MNXR27604.
- ATP + Coenzyme A + Fatty acid (Iso-C17:0) ⇌ AMP + fa11coa, Iso-C17:0 CoA Isoheptadecanoyl-CoA + Diphosphate in the cytosol. fatty-acid--CoA ligase (ISO17) (EC 6.2.1.3), encoded by ABI39_RS15140 or ABI39_RS07795 or GKD17_RS14460 or WP_007852130.1 or ABI39_RS20010 or ABI39_RS13880 or GKD17_RS16245 or ABI39_RS00045 or GKD17_RS01665. MetaNetX MNXR27606.
- Acetyl-ACP + proton + Malonyl-[acyl-carrier protein] → acyl carrier protein + Acetoacetyl-ACP + Carbon dioxide in the cytosol. beta-ketoacyl-ACP synthase (EC 2.3.1.41), encoded by (ABI39_RS02370 and (ABI39_RS06325 or ABI39_RS06490 or ABI39_RS06480)) or ABI39_RS06540 or ABI39_RS10210. MetaNetX MNXR83172.
- Acetoacetyl-ACP + proton + Nicotinamide adenine dinucleotide phosphate - reduced ⇌ (3R)-3-Hydroxyacyl-[acyl-carrier protein] + Nicotinamide adenine dinucleotide phosphate in the cytosol. 3-oxoacyl-[acyl-carrier-protein] reductase (n-C4:0) (EC 1.1.1.100), encoded by ABI39_RS16765 or ABI39_RS02135 or ABI39_RS11075 or ABI39_RS19330 or ABI39_RS03255 or ABI39_RS11985 or ABI39_RS06475. MetaNetX MNXR74285.
- (3R)-3-Hydroxyacyl-[acyl-carrier protein] → But-2-enoyl-[acyl-carrier protein] + Water in the cytosol. 3-hydroxyacyl-[acyl-carrier-protein] dehydratase (n-C4:0) (EC 4.2.1.59), no gene assigned. MetaNetX MNXR71008.
- But-2-enoyl-[acyl-carrier protein] + proton + Nicotinamide adenine dinucleotide - reduced → Butyryl-ACP (n-C4:0ACP) + Nicotinamide adenine dinucleotide in the cytosol. enoyl-[acyl-carrier-protein] reductase (NADH) (n-C4:0) (EC 1.3.1.9), encoded by ABI39_RS10085.
- Butyryl-ACP (n-C4:0ACP) + proton + Malonyl-[acyl-carrier protein] → 3-Oxohexanoyl-[acyl-carrier protein] + acyl carrier protein + Carbon dioxide in the cytosol. 3-oxoacyl-[acyl-carrier-protein] synthase (n-C6:0) (EC 2.3.1.41), encoded by (ABI39_RS02370 and (ABI39_RS06480 or ABI39_RS06325 or ABI39_RS06490)) or ABI39_RS06540 or ABI39_RS10210. MetaNetX MNXR81385.
- 3-Oxohexanoyl-[acyl-carrier protein] + proton + Nicotinamide adenine dinucleotide phosphate - reduced ⇌ (R)-3-Hydroxyhexanoyl-[acyl-carrier protein] + Nicotinamide adenine dinucleotide phosphate in the cytosol. 3-oxoacyl-[acyl-carrier-protein] reductase (n-C6:0) (EC 1.1.1.100), encoded by ABI39_RS16765 or ABI39_RS02135 or ABI39_RS11075 or ABI39_RS03255 or ABI39_RS19330 or ABI39_RS11985 or ABI39_RS06475. MetaNetX MNXR68190.
- (R)-3-Hydroxyhexanoyl-[acyl-carrier protein] → Water + trans-Hex-2-enoyl-[acyl-carrier protein] in the cytosol. 3-hydroxyacyl-[acyl-carrier-protein] dehydratase (n-C6:0) (EC 4.2.1.59), no gene assigned. MetaNetX MNXR68177.
- proton + Nicotinamide adenine dinucleotide - reduced + trans-Hex-2-enoyl-[acyl-carrier protein] → Hexanoyl-ACP (n-C6:0ACP) + Nicotinamide adenine dinucleotide in the cytosol. enoyl-[acyl-carrier-protein] reductase (NADH) (n-C6:0) (EC 1.3.1.9), encoded by ABI39_RS10085. MetaNetX MNXR68780.
- proton + Hexanoyl-ACP (n-C6:0ACP) + Malonyl-[acyl-carrier protein] → 3-Oxooctanoyl-[acyl-carrier protein] + acyl carrier protein + Carbon dioxide in the cytosol. 3-oxoacyl-[acyl-carrier-protein] synthase (n-C8:0) (EC 2.3.1.41), encoded by ((ABI39_RS06325 or ABI39_RS06490 or ABI39_RS06480) and ABI39_RS02370) or ABI39_RS06540 or ABI39_RS10210. MetaNetX MNXR81386.
- 3-Oxooctanoyl-[acyl-carrier protein] + proton + Nicotinamide adenine dinucleotide phosphate - reduced ⇌ (R)-3-Hydroxyoctanoyl-[acyl-carrier protein] + Nicotinamide adenine dinucleotide phosphate in the cytosol. 3-oxoacyl-[acyl-carrier-protein] reductase (n-C8:0) (EC 1.1.1.100), encoded by ABI39_RS11075 or ABI39_RS06475 or ABI39_RS11985 or ABI39_RS19330 or ABI39_RS03255 or ABI39_RS16765 or ABI39_RS02135. MetaNetX MNXR68191.
- (R)-3-Hydroxyoctanoyl-[acyl-carrier protein] → Water + trans-Oct-2-enoyl-[acyl-carrier protein] in the cytosol. 3-hydroxyacyl-[acyl-carrier-protein] dehydratase (n-C8:0) (EC 4.2.1.59), no gene assigned. MetaNetX MNXR68178.
- proton + Nicotinamide adenine dinucleotide - reduced + trans-Oct-2-enoyl-[acyl-carrier protein] → Nicotinamide adenine dinucleotide + Octanoyl-ACP (n-C8:0ACP) in the cytosol. enoyl-[acyl-carrier-protein] reductase (NADH) (n-C8:0) (EC 1.3.1.9), encoded by ABI39_RS10085. MetaNetX MNXR68782.
- proton + Malonyl-[acyl-carrier protein] + Octanoyl-ACP (n-C8:0ACP) → 3-Oxodecanoyl-[acyl-carrier protein] + acyl carrier protein + Carbon dioxide in the cytosol. 3-oxoacyl-[acyl-carrier-protein] synthase (n-C10:0) (EC 2.3.1.41), encoded by ((ABI39_RS06325 or ABI39_RS06490 or ABI39_RS06480) and ABI39_RS02370) or ABI39_RS06540 or ABI39_RS10210. MetaNetX MNXR81380.
- 3-Oxodecanoyl-[acyl-carrier protein] + proton + Nicotinamide adenine dinucleotide phosphate - reduced ⇌ (R)-3-Hydroxydecanoyl-[acyl-carrier protein] + Nicotinamide adenine dinucleotide phosphate in the cytosol. 3-oxoacyl-[acyl-carrier-protein] reductase (n-C10:0) (EC 1.1.1.100), encoded by ABI39_RS16765 or ABI39_RS02135 or ABI39_RS11985 or ABI39_RS06475 or ABI39_RS19330 or ABI39_RS03255 or ABI39_RS11075. MetaNetX MNXR68183.
- (R)-3-Hydroxydecanoyl-[acyl-carrier protein] → Water + trans-Dec-2-enoyl-[acyl-carrier protein] in the cytosol. 3-hydroxyacyl-[acyl-carrier-protein] dehydratase (n-C10:0) (EC 4.2.1.59), no gene assigned. MetaNetX MNXR68167.
- proton + Nicotinamide adenine dinucleotide - reduced + trans-Dec-2-enoyl-[acyl-carrier protein] → Decanoyl-ACP (n-C10:0ACP) + Nicotinamide adenine dinucleotide in the cytosol. enoyl-[acyl-carrier-protein] reductase (NADH) (n-C10:0) (EC 1.3.1.9), encoded by ABI39_RS10085. MetaNetX MNXR68768.
- Decanoyl-ACP (n-C10:0ACP) + proton + Malonyl-[acyl-carrier protein] → 3-Oxododecanoyl-[acyl-carrier protein] + acyl carrier protein + Carbon dioxide in the cytosol. 3-oxoacyl-[acyl-carrier-protein] synthase (n-C12:0) (EC 2.3.1.41), encoded by ((ABI39_RS06325 or ABI39_RS06490 or ABI39_RS06480) and ABI39_RS02370) or ABI39_RS06540 or ABI39_RS10210. MetaNetX MNXR81381.
- 3-Oxododecanoyl-[acyl-carrier protein] + proton + Nicotinamide adenine dinucleotide phosphate - reduced ⇌ (R)-3-Hydroxydodecanoyl-[acyl-carrier protein] + Nicotinamide adenine dinucleotide phosphate in the cytosol. 3-oxoacyl-[acyl-carrier-protein] reductase (n-C12:0) (EC 1.1.1.100), encoded by ABI39_RS11075 or ABI39_RS06475 or ABI39_RS11985 or ABI39_RS19330 or ABI39_RS03255 or ABI39_RS16765 or ABI39_RS02135. MetaNetX MNXR68184.
- (R)-3-Hydroxydodecanoyl-[acyl-carrier protein] → Water + trans-Dodec-2-enoyl-[acyl-carrier protein] in the cytosol. 3-hydroxyacyl-[acyl-carrier-protein] dehydratase (n-C12:0) (EC 4.2.1.59), no gene assigned. MetaNetX MNXR68168.
- proton + Nicotinamide adenine dinucleotide - reduced + trans-Dodec-2-enoyl-[acyl-carrier protein] → Dodecanoyl-ACP (n-C12:0ACP) + Nicotinamide adenine dinucleotide in the cytosol. enoyl-[acyl-carrier-protein] reductase (NADH) (n-C12:0) (EC 1.3.1.9), encoded by ABI39_RS10085. MetaNetX MNXR68770.
- Dodecanoyl-ACP (n-C12:0ACP) + proton + Malonyl-[acyl-carrier protein] → 3-Oxotetradecanoyl-[acyl-carrier protein] + acyl carrier protein + Carbon dioxide in the cytosol. 3-oxoacyl-[acyl-carrier-protein] synthase (n-C14:0) (EC 2.3.1.41), encoded by (ABI39_RS02370 and (ABI39_RS06480 or ABI39_RS06490 or ABI39_RS06325)) or ABI39_RS06540 or ABI39_RS10210. MetaNetX MNXR81382.
- 3-Oxotetradecanoyl-[acyl-carrier protein] + proton + Nicotinamide adenine dinucleotide phosphate - reduced ⇌ (R)-3-Hydroxytetradecanoyl-[acyl-carrier protein] + Nicotinamide adenine dinucleotide phosphate in the cytosol. 3-oxoacyl-[acyl-carrier-protein] reductase (n-C14:0) (EC 1.1.1.100), encoded by ABI39_RS02135 or ABI39_RS16765 or ABI39_RS11075 or ABI39_RS06475 or ABI39_RS11985 or ABI39_RS19330 or ABI39_RS03255. MetaNetX MNXR68185.
- (R)-3-Hydroxytetradecanoyl-[acyl-carrier protein] → Water + trans-Tetradec-2-enoyl-[acyl-carrier protein] in the cytosol. 3-hydroxyacyl-[acyl-carrier-protein] dehydratase (n-C14:0) (EC 4.2.1.59), no gene assigned. MetaNetX MNXR68170.
- proton + Nicotinamide adenine dinucleotide - reduced + trans-Tetradec-2-enoyl-[acyl-carrier protein] → Myristoyl-ACP (n-C14:0ACP) + Nicotinamide adenine dinucleotide in the cytosol. enoyl-[acyl-carrier-protein] reductase (NADH) (n-C14:0) (EC 1.3.1.9), encoded by ABI39_RS10085. MetaNetX MNXR68773.
- proton + Malonyl-[acyl-carrier protein] + Myristoyl-ACP (n-C14:0ACP) → 3-Oxohexadecanoyl-[acyl-carrier protein] + acyl carrier protein + Carbon dioxide in the cytosol. 3-oxoacyl-[acyl-carrier-protein] synthase (n-C16:0) (EC 2.3.1.41), encoded by ((ABI39_RS06490 or ABI39_RS06325 or ABI39_RS06480) and ABI39_RS02370) or ABI39_RS06540 or ABI39_RS10210. MetaNetX MNXR81383.
- 3-Oxohexadecanoyl-[acyl-carrier protein] + proton + Nicotinamide adenine dinucleotide phosphate - reduced ⇌ R-3-hydroxypalmitoyl-[acyl-carrier protein] + Nicotinamide adenine dinucleotide phosphate in the cytosol. 3-oxoacyl-[acyl-carrier-protein] reductase (n-C16:0) (EC 1.1.1.100), encoded by ABI39_RS11075 or ABI39_RS06475 or ABI39_RS11985 or ABI39_RS03255 or ABI39_RS19330 or ABI39_RS16765 or ABI39_RS02135. MetaNetX MNXR68186.
- arachidyl coenzyme A + Water ⇌ arachidate + Coenzyme A + proton in the cytosol. Palmitoyl Coenzyme A Hydrolase, encoded by ABI39_RS03540 or GKD17_RS21555. MetaNetX MNXR103462.

Genes: ABI39_RS16765, ABI39_RS02135, ABI39_RS11985, ABI39_RS06475, ABI39_RS19330, ABI39_RS03255, ABI39_RS11075, ABI39_RS06325, ABI39_RS06490, ABI39_RS06480, ABI39_RS02370, ABI39_RS06540, ABI39_RS10210, ABI39_RS10085, GKD17_RS01665, WP_007852130.1, ABI39_RS20010, GKD17_RS16245, ABI39_RS13880, ABI39_RS00045, ABI39_RS15140, ABI39_RS07795, GKD17_RS14460, ABI39_RS03540, GKD17_RS21555

Subsystem: Fatty acid synthesis